Reactions with no subsystem in Faecalibacterium prausnitzii (part 2 of 2)
Subsystem of Faecalibacterium_prausnitzii_SL3_3_fna_assembly_RAST_fbamodel_SEED_model (hzauzqy/Exogenous-Nutrients), a genome-scale metabolic model of Faecalibacterium prausnitzii. It holds 213 reactions and 198 genes.

111. isotetradecanoyl-phosphatidate cytidylyltransferase (rxn10222_c0), EC 2.7.7.41
   CTP + 1,2-diisotetradecanoyl-sn-glycerol 3-phosphate => PPi + H+ + CDP-1,2-diisotetradecanoylglycerol  (cytosol_0)
   Genes: COBRAProtein204 [Faecalibacterium_prausnitzii_SL3_3.fna_assembly.RAST.CDS.2616]

112. 4-methyl-3-oxo-pentanoyl-ACP:NADP+ oxidoreductase (rxn05410_c0), EC 1.1.1.0
   H+ + NADPH + 4-methyl-3-oxo-pentanoyl-ACP <=> NADP + 4-methyl-3-hydroxy-pentanoyl-ACP  (cytosol_0)
   Genes: COBRAProtein265 [Faecalibacterium_prausnitzii_SL3_3.fna_assembly.RAST.CDS.801]

113. 10-methyl-3-oxo-undecanoyl-ACP:NADP+ oxidoreductase (rxn05422_c0), EC 1.1.1.0
   H+ + NADPH + 10-methyl-3-oxo-undecanoyl-ACP <=> NADP + 10-methyl-3-hydroxy-undecanoyl-ACP  (cytosol_0)
   Genes: COBRAProtein265 [Faecalibacterium_prausnitzii_SL3_3.fna_assembly.RAST.CDS.801]

114. 5-methyl-3-oxo-hexanoyl-ACP:NADP+ oxidoreductase (rxn05385_c0), EC 1.1.1.0
   H+ + NADPH + 5-methyl-3-oxo-hexanoyl-ACP <=> NADP + 5-methyl-3-hydroxy-hexanoyl-ACP  (cytosol_0)
   Genes: COBRAProtein265 [Faecalibacterium_prausnitzii_SL3_3.fna_assembly.RAST.CDS.801]

115. Undecaprenyl-diphospho-N-acetylmuramoyl-(N-acetylglucosamine)- (rxn03406_c0), EC 6.3.1.2
   ATP + NH3 + Undecaprenyl-diphospho-N-acetylmuramoyl-(N-acetylglucosamine)-L-alanyl-D-glutamyl-L-lysyl-D-alanyl-D-alanine => H+ + ADP + Phosphate + Undecaprenyl-diphospho-N-acetylmuramoyl-(N-acetylglucosamine)-L-alanyl-D-glutaminyl-L-lysyl-D-alanyl-D-alanine  (cytosol_0)
   Genes: COBRAProtein315 [Faecalibacterium_prausnitzii_SL3_3.fna_assembly.RAST.CDS.3106]

116. guanylate kinase (GMP:dATP) (rxn09562_c0)
   H+ + dATP + GMP <=> dADP + GDP  (cytosol_0)
   Genes: COBRAProtein323 [Faecalibacterium_prausnitzii_SL3_3.fna_assembly.RAST.CDS.3238]

117. RNA transcription (rxn13784_c0)
   => RNA transcription  (cytosol_0)
   Genes: COBRAProtein337 [Faecalibacterium_prausnitzii_SL3_3.fna_assembly.RAST.CDS.389] and (COBRAProtein336 [Faecalibacterium_prausnitzii_SL3_3.fna_assembly.RAST.CDS.3184] or COBRAProtein335 [Faecalibacterium_prausnitzii_SL3_3.fna_assembly.RAST.CDS.3183]) and COBRAProtein333 [Faecalibacterium_prausnitzii_SL3_3.fna_assembly.RAST.CDS.2769] and COBRAProtein329 [Faecalibacterium_prausnitzii_SL3_3.fna_assembly.RAST.CDS.1265] and COBRAProtein338 [Faecalibacterium_prausnitzii_SL3_3.fna_assembly.RAST.CDS.960] and (COBRAProtein331 [Faecalibacterium_prausnitzii_SL3_3.fna_assembly.RAST.CDS.1405] or COBRAProtein330 [Faecalibacterium_prausnitzii_SL3_3.fna_assembly.RAST.CDS.1292] or COBRAProtein332 [Faecalibacterium_prausnitzii_SL3_3.fna_assembly.RAST.CDS.1726] or COBRAProtein334 [Faecalibacterium_prausnitzii_SL3_3.fna_assembly.RAST.CDS.3181]) and (COBRAProtein335 [Faecalibacterium_prausnitzii_SL3_3.fna_assembly.RAST.CDS.3183] or COBRAProtein336 [Faecalibacterium_prausnitzii_SL3_3.fna_assembly.RAST.CDS.3184])

118. murein D,D-carboxypeptidase (murein5p4p) (periplasm) (rxn08893_c0), EC 3.4.16.4
   H2O + two linked disacharide pentapeptide and tetrapeptide murein units (uncrosslinked, middle of chain) <=> D-Alanine + two linked disacharide tetrapeptide murein units (uncrosslinked, middle of chain)  (cytosol_0)
   Genes: COBRAProtein350 [Faecalibacterium_prausnitzii_SL3_3.fna_assembly.RAST.CDS.1946] or COBRAProtein351 [Faecalibacterium_prausnitzii_SL3_3.fna_assembly.RAST.CDS.2126] or COBRAProtein355 [Faecalibacterium_prausnitzii_SL3_3.fna_assembly.RAST.CDS.988] or COBRAProtein354 [Faecalibacterium_prausnitzii_SL3_3.fna_assembly.RAST.CDS.685] or COBRAProtein349 [Faecalibacterium_prausnitzii_SL3_3.fna_assembly.RAST.CDS.1372] or COBRAProtein353 [Faecalibacterium_prausnitzii_SL3_3.fna_assembly.RAST.CDS.3402] or COBRAProtein352 [Faecalibacterium_prausnitzii_SL3_3.fna_assembly.RAST.CDS.2266]

119. murein D,D-carboxypeptidase (murein5px4p) (periplasm) (rxn08890_c0), EC 3.4.16.4
   H2O + two disacharide linked murein units, pentapeptide crosslinked tetrapeptide (A2pm->D-ala) (middle of chain) <=> D-Alanine + two disacharide linked murein units, tetrapeptide corsslinked tetrapeptide (A2pm->D-ala) (middle of chain)  (cytosol_0)
   Genes: COBRAProtein351 [Faecalibacterium_prausnitzii_SL3_3.fna_assembly.RAST.CDS.2126] or COBRAProtein350 [Faecalibacterium_prausnitzii_SL3_3.fna_assembly.RAST.CDS.1946] or COBRAProtein353 [Faecalibacterium_prausnitzii_SL3_3.fna_assembly.RAST.CDS.3402] or COBRAProtein352 [Faecalibacterium_prausnitzii_SL3_3.fna_assembly.RAST.CDS.2266] or COBRAProtein355 [Faecalibacterium_prausnitzii_SL3_3.fna_assembly.RAST.CDS.988] or COBRAProtein354 [Faecalibacterium_prausnitzii_SL3_3.fna_assembly.RAST.CDS.685] or COBRAProtein349 [Faecalibacterium_prausnitzii_SL3_3.fna_assembly.RAST.CDS.1372]

120. stearoyl-lipoteichoic acid synthesis (n=24), unlinked, D-alanine substituted (rxn10318_c0)
   24 ATP + 24 D-Alanine + Stearoyllipoteichoic acid (n=24), linked, unsubstituted => 24 PPi + 48 H+ + 24 AMP + Stearoyllipoteichoic acid (n=24), linked, D-alanine substituted  (cytosol_0)
   Genes: unknown gene

121. D-alanine-poly(phosphoribitol) ligase (rxn10191_c0), EC 6.1.1.13
   45 ATP + 45 D-Alanine + Prenol-45n teichoic acid => 45 PPi + 90 H+ + 45 AMP + Prenol-45n teichoic acid-alanine substituted  (cytosol_0)
   Genes: unknown gene

122. 3-hydroxyacyl-[acyl-carrier-protein] dehydratase (n-C18:1) (rxn07980_c0), EC 4.2.1.61
   (R)-3-hydroxy-cis-vacc-11-enoyl-[acyl-carrier protein] <=> H2O + trans-3-cis-11-vacceoyl-[acyl-carrier protein]  (cytosol_0)
   Genes: COBRAProtein207 [Faecalibacterium_prausnitzii_SL3_3.fna_assembly.RAST.CDS.1606]

123. CDP-diacylglycerol synthetase (n-C12:0) (rxn08306_c0), EC 2.7.7.41
   CTP + 1,2-didodecanoyl-sn-glycerol 3-phosphate => PPi + H+ + CDP-1,2-didodecanoylglycerol  (cytosol_0)
   Genes: COBRAProtein204 [Faecalibacterium_prausnitzii_SL3_3.fna_assembly.RAST.CDS.2616]

124. 7-methyl-3-oxo-octanoyl-ACP:NADP+ oxidoreductase (rxn05389_c0), EC 1.1.1.0
   H+ + NADPH + 7-methyl-3-oxo-octanoyl-ACP <=> NADP + 7-methyl-3-hydroxy-octanoyl-ACP  (cytosol_0)
   Genes: COBRAProtein265 [Faecalibacterium_prausnitzii_SL3_3.fna_assembly.RAST.CDS.801]

125. 7-methyl-3-hydroxy-octanoyl-ACP hydro-lyase (rxn05390_c0), EC 4.2.1.0
   7-methyl-3-hydroxy-octanoyl-ACP <=> H2O + 7-methyl-trans-oct-2-enoyl-ACP  (cytosol_0)
   Genes: COBRAProtein207 [Faecalibacterium_prausnitzii_SL3_3.fna_assembly.RAST.CDS.1606]

126. aminopeptidase (rxn12643_c0), EC 3.4.13.18
   H2O + Ala-Leu => L-Alanine + L-Leucine  (cytosol_0)
   Genes: COBRAProtein175 [Faecalibacterium_prausnitzii_SL3_3.fna_assembly.RAST.CDS.1256]

127. FACOAL170(anteiso) (rxn05251_c0), EC 6.2.1.3
   CoA + ATP + fa12 => PPi + AMP + fa12coa  (cytosol_0)
   Genes: COBRAProtein134 [Faecalibacterium_prausnitzii_SL3_3.fna_assembly.RAST.CDS.306] or COBRAProtein133 [Faecalibacterium_prausnitzii_SL3_3.fna_assembly.RAST.CDS.1349]

128. Protein biosynthesis (rxn13782_c0)
   => Protein biosynthesis  (cytosol_0)
   Genes: COBRAProtein426 [Faecalibacterium_prausnitzii_SL3_3.fna_assembly.RAST.CDS.1795] or (COBRAProtein406 [Faecalibacterium_prausnitzii_SL3_3.fna_assembly.RAST.CDS.1248] and COBRAProtein432 [Faecalibacterium_prausnitzii_SL3_3.fna_assembly.RAST.CDS.2327] and COBRAProtein390 [Faecalibacterium_prausnitzii_SL3_3.fna_assembly.RAST.CDS.1200] and COBRAProtein444 [Faecalibacterium_prausnitzii_SL3_3.fna_assembly.RAST.CDS.3227] and COBRAProtein458 [Faecalibacterium_prausnitzii_SL3_3.fna_assembly.RAST.CDS.949] and COBRAProtein450 [Faecalibacterium_prausnitzii_SL3_3.fna_assembly.RAST.CDS.383] and COBRAProtein414 [Faecalibacterium_prausnitzii_SL3_3.fna_assembly.RAST.CDS.1263] and COBRAProtein393 [Faecalibacterium_prausnitzii_SL3_3.fna_assembly.RAST.CDS.1235] and COBRAProtein405 [Faecalibacterium_prausnitzii_SL3_3.fna_assembly.RAST.CDS.1247] and COBRAProtein388 [Faecalibacterium_prausnitzii_SL3_3.fna_assembly.RAST.CDS.1051] and COBRAProtein391 [Faecalibacterium_prausnitzii_SL3_3.fna_assembly.RAST.CDS.1233] and COBRAProtein392 [Faecalibacterium_prausnitzii_SL3_3.fna_assembly.RAST.CDS.1234] and COBRAProtein424 [Faecalibacterium_prausnitzii_SL3_3.fna_assembly.RAST.CDS.1792] and COBRAProtein437 [Faecalibacterium_prausnitzii_SL3_3.fna_assembly.RAST.CDS.2654] and COBRAProtein420 [Faecalibacterium_prausnitzii_SL3_3.fna_assembly.RAST.CDS.1754] and COBRAProtein398 [Faecalibacterium_prausnitzii_SL3_3.fna_assembly.RAST.CDS.1240] and COBRAProtein395 [Faecalibacterium_prausnitzii_SL3_3.fna_assembly.RAST.CDS.1237] and COBRAProtein454 [Faecalibacterium_prausnitzii_SL3_3.fna_assembly.RAST.CDS.544] and COBRAProtein409 [Faecalibacterium_prausnitzii_SL3_3.fna_assembly.RAST.CDS.1251] and COBRAProtein397 [Faecalibacterium_prausnitzii_SL3_3.fna_assembly.RAST.CDS.1239] and COBRAProtein459 [Faecalibacterium_prausnitzii_SL3_3.fna_assembly.RAST.CDS.961] and COBRAProtein438 [Faecalibacterium_prausnitzii_SL3_3.fna_assembly.RAST.CDS.2812] and COBRAProtein434 [Faecalibacterium_prausnitzii_SL3_3.fna_assembly.RAST.CDS.2600] and COBRAProtein411 [Faecalibacterium_prausnitzii_SL3_3.fna_assembly.RAST.CDS.1253] and COBRAProtein448 [Faecalibacterium_prausnitzii_SL3_3.fna_assembly.RAST.CDS.3373] and COBRAProtein451 [Faecalibacterium_prausnitzii_SL3_3.fna_assembly.RAST.CDS.399] and COBRAProtein410 [Faecalibacterium_prausnitzii_SL3_3.fna_assembly.RAST.CDS.1252] and COBRAProtein439 [Faecalibacterium_prausnitzii_SL3_3.fna_assembly.RAST.CDS.3066] and COBRAProtein412 [Faecalibacterium_prausnitzii_SL3_3.fna_assembly.RAST.CDS.1261] and COBRAProtein407 [Faecalibacterium_prausnitzii_SL3_3.fna_assembly.RAST.CDS.1249] and COBRAProtein446 [Faecalibacterium_prausnitzii_SL3_3.fna_assembly.RAST.CDS.3272] and COBRAProtein415 [Faecalibacterium_prausnitzii_SL3_3.fna_assembly.RAST.CDS.1264] and COBRAProtein436 [Faecalibacterium_prausnitzii_SL3_3.fna_assembly.RAST.CDS.2653] and COBRAProtein441 [Faecalibacterium_prausnitzii_SL3_3.fna_assembly.RAST.CDS.3185] and COBRAProtein421 [Faecalibacterium_prausnitzii_SL3_3.fna_assembly.RAST.CDS.1784] and COBRAProtein404 [Faecalibacterium_prausnitzii_SL3_3.fna_assembly.RAST.CDS.1246] and COBRAProtein449 [Faecalibacterium_prausnitzii_SL3_3.fna_assembly.RAST.CDS.382] and COBRAProtein389 [Faecalibacterium_prausnitzii_SL3_3.fna_assembly.RAST.CDS.1060] and COBRAProtein413 [Faecalibacterium_prausnitzii_SL3_3.fna_assembly.RAST.CDS.1262] and COBRAProtein399 [Faecalibacterium_prausnitzii_SL3_3.fna_assembly.RAST.CDS.1241] and COBRAProtein400 [Faecalibacterium_prausnitzii_SL3_3.fna_assembly.RAST.CDS.1242] and COBRAProtein440 [Faecalibacterium_prausnitzii_SL3_3.fna_assembly.RAST.CDS.3089] and COBRAProtein443 [Faecalibacterium_prausnitzii_SL3_3.fna_assembly.RAST.CDS.3198] and COBRAProtein419 [Faecalibacterium_prausnitzii_SL3_3.fna_assembly.RAST.CDS.1498] and COBRAProtein416 [Faecalibacterium_prausnitzii_SL3_3.fna_assembly.RAST.CDS.1266] and COBRAProtein428 [Faecalibacterium_prausnitzii_SL3_3.fna_assembly.RAST.CDS.1955] and COBRAProtein402 [Faecalibacterium_prausnitzii_SL3_3.fna_assembly.RAST.CDS.1244] and COBRAProtein403 [Faecalibacterium_prausnitzii_SL3_3.fna_assembly.RAST.CDS.1245] and COBRAProtein418 [Faecalibacterium_prausnitzii_SL3_3.fna_assembly.RAST.CDS.1497] and COBRAProtein456 [Faecalibacterium_prausnitzii_SL3_3.fna_assembly.RAST.CDS.689] and COBRAProtein453 [Faecalibacterium_prausnitzii_SL3_3.fna_assembly.RAST.CDS.499] and COBRAProtein445 [Faecalibacterium_prausnitzii_SL3_3.fna_assembly.RAST.CDS.3241] and COBRAProtein427 [Faecalibacterium_prausnitzii_SL3_3.fna_assembly.RAST.CDS.1951] and COBRAProtein408 [Faecalibacterium_prausnitzii_SL3_3.fna_assembly.RAST.CDS.1250] and COBRAProtein452 [Faecalibacterium_prausnitzii_SL3_3.fna_assembly.RAST.CDS.400] and COBRAProtein431 [Faecalibacterium_prausnitzii_SL3_3.fna_assembly.RAST.CDS.2271] and COBRAProtein394 [Faecalibacterium_prausnitzii_SL3_3.fna_assembly.RAST.CDS.1236] and COBRAProtein455 [Faecalibacterium_prausnitzii_SL3_3.fna_assembly.RAST.CDS.639] and COBRAProtein396 [Faecalibacterium_prausnitzii_SL3_3.fna_assembly.RAST.CDS.1238] and COBRAProtein401 [Faecalibacterium_prausnitzii_SL3_3.fna_assembly.RAST.CDS.1243] and COBRAProtein447 [Faecalibacterium_prausnitzii_SL3_3.fna_assembly.RAST.CDS.3363] and COBRAProtein457 [Faecalibacterium_prausnitzii_SL3_3.fna_assembly.RAST.CDS.703] and COBRAProtein442 [Faecalibacterium_prausnitzii_SL3_3.fna_assembly.RAST.CDS.3186] and COBRAProtein422 [Faecalibacterium_prausnitzii_SL3_3.fna_assembly.RAST.CDS.1788] and COBRAProtein417 [Faecalibacterium_prausnitzii_SL3_3.fna_assembly.RAST.CDS.1339] and COBRAProtein425 [Faecalibacterium_prausnitzii_SL3_3.fna_assembly.RAST.CDS.1794] and COBRAProtein435 [Faecalibacterium_prausnitzii_SL3_3.fna_assembly.RAST.CDS.2602] and COBRAProtein429 [Faecalibacterium_prausnitzii_SL3_3.fna_assembly.RAST.CDS.2139] and COBRAProtein430 [Faecalibacterium_prausnitzii_SL3_3.fna_assembly.RAST.CDS.2270]) or COBRAProtein433 [Faecalibacterium_prausnitzii_SL3_3.fna_assembly.RAST.CDS.2329] or COBRAProtein423 [Faecalibacterium_prausnitzii_SL3_3.fna_assembly.RAST.CDS.1791]

129. 14-methyl-3-oxo-pentadecanoyl-ACP:NADP+ oxidoreductase (rxn05430_c0), EC 1.1.1.0
   H+ + NADPH + 14-methyl-3-oxo-pentadecanoyl-ACP <=> NADP + 14-methyl-3-hydroxy-pentadecanoyl-ACP  (cytosol_0)
   Genes: COBRAProtein265 [Faecalibacterium_prausnitzii_SL3_3.fna_assembly.RAST.CDS.801]

130. polyphosphate kinase (rxn09176_c0), EC 2.7.4.1
   ATP + Phosphate <=> PPi + ADP  (cytosol_0)
   Genes: COBRAProtein463 [Faecalibacterium_prausnitzii_SL3_3.fna_assembly.RAST.CDS.3368] or COBRAProtein464 [Faecalibacterium_prausnitzii_SL3_3.fna_assembly.RAST.CDS.424]

131. dTDP-6-deoxy-L-mannose:NADP+ 4-oxidoreductase (rxn03269_c0), EC 1.1.1.133
   NADP + GDP-L-rhamnose <=> H+ + NADPH + GDP-4-oxo-L-rhamnose  (cytosol_0)
   Genes: COBRAProtein467 [Faecalibacterium_prausnitzii_SL3_3.fna_assembly.RAST.CDS.3309] or COBRAProtein466 [Faecalibacterium_prausnitzii_SL3_3.fna_assembly.RAST.CDS.294]

132. 6-methyl-3-oxo-octanoyl-ACP:NADP+ oxidoreductase (rxn05364_c0), EC 1.1.1.0
   H+ + NADPH + 6-methyl-3-oxo-octanoyl-ACP <=> NADP + 6-methyl-3-hydroxy-octanoyl-ACP  (cytosol_0)
   Genes: COBRAProtein265 [Faecalibacterium_prausnitzii_SL3_3.fna_assembly.RAST.CDS.801]

133. 6-methyl-3-hydroxy-octanoyl-ACP hydro-lyase (rxn05365_c0), EC 4.2.1.0
   6-methyl-3-hydroxy-octanoyl-ACP <=> H2O + 6-methyl-trans-oct-2-enoyl-ACP  (cytosol_0)
   Genes: COBRAProtein207 [Faecalibacterium_prausnitzii_SL3_3.fna_assembly.RAST.CDS.1606]

134. CDP-diacylglycerol synthetase (n-C16:1) (rxn08310_c0), EC 2.7.7.41
   CTP + 1,2-dihexadec-9-enoyl-sn-glycerol 3-phosphate => PPi + H+ + CDP-1,2-dihexadec-9-enoylglycerol  (cytosol_0)
   Genes: COBRAProtein204 [Faecalibacterium_prausnitzii_SL3_3.fna_assembly.RAST.CDS.2616]

135. anteisopentadecanoyl-phosphatidate cytidylyltransferase (rxn10224_c0), EC 2.7.7.41
   CTP + 1,2-dianteisopentadecanoyl-sn-glycerol 3-phosphate => PPi + H+ + CDP-1,2-dianteisopentadecanoylglycerol  (cytosol_0)
   Genes: COBRAProtein204 [Faecalibacterium_prausnitzii_SL3_3.fna_assembly.RAST.CDS.2616]

136. N-Acetyl-D-glucosamine(anhydrous)N-Acetylmuramyl-tripeptide amidase (rxn08073_c0)
   H2O + N-Acetyl-D-glucosamine(anhydrous)N-Acetylmuramyl-tripeptide <=> L-alanine-D-glutamate-meso-2,6-diaminoheptanedioate + N-Acetyl-D-glucosamine(anhydrous)N-Acetylmuramic acid  (cytosol_0)
   Genes: COBRAProtein479 [Faecalibacterium_prausnitzii_SL3_3.fna_assembly.RAST.CDS.3286] or COBRAProtein478 [Faecalibacterium_prausnitzii_SL3_3.fna_assembly.RAST.CDS.1644]

137. anhydrous-N-Acetylmuramyl-tripeptide amidase (rxn08123_c0)
   H2O + 1,6-anhydrous-N-Acetylmuramyl-tripeptide <=> L-alanine-D-glutamate-meso-2,6-diaminoheptanedioate + 1,6-anhydrous-N-Acetylmuramate  (cytosol_0)
   Genes: COBRAProtein479 [Faecalibacterium_prausnitzii_SL3_3.fna_assembly.RAST.CDS.3286] or COBRAProtein478 [Faecalibacterium_prausnitzii_SL3_3.fna_assembly.RAST.CDS.1644]

138. anhydrous-N-Acetylmuramyl-tetrapeptide amidase (rxn08124_c0)
   H2O + 1,6-anhydrous-N-Acetylmuramyl-tetrapeptide <=> 1,6-anhydrous-N-Acetylmuramate + L-alanine-D-glutamate-meso-2,6-diaminoheptanedioate-D-alanine  (cytosol_0)
   Genes: COBRAProtein478 [Faecalibacterium_prausnitzii_SL3_3.fna_assembly.RAST.CDS.1644] or COBRAProtein479 [Faecalibacterium_prausnitzii_SL3_3.fna_assembly.RAST.CDS.3286]

139. 12-methyl-3-oxo-tetra-decanoyl-ACP:NADP+ oxidoreductase (rxn05376_c0), EC 1.1.1.0
   H+ + NADPH + 12-methyl-3-oxo-tetra-decanoyl-ACP <=> NADP + 12-methyl-3-hydroxy-tetra-decanoyl-ACP  (cytosol_0)
   Genes: COBRAProtein265 [Faecalibacterium_prausnitzii_SL3_3.fna_assembly.RAST.CDS.801]

140. 12-methyl-3-hydroxy-tetra-decanoyl-ACP hydro-lyase (rxn05377_c0), EC 4.2.1.0
   12-methyl-3-hydroxy-tetra-decanoyl-ACP <=> H2O + 12-methyl-trans-tetra-dec-2-enoyl-ACP  (cytosol_0)
   Genes: COBRAProtein207 [Faecalibacterium_prausnitzii_SL3_3.fna_assembly.RAST.CDS.1606]

141. Lysophospholipase L2 (2-acylglycerophosphoglycerol, n-C14:1) (rxn08847_c0), EC 3.1.1.5
   H2O + 2-Acyl-sn-glycero-3-phosphoglycerol tetradec-7-enoyl => H+ + Glycerophosphoglycerol + tetradecenoate  (cytosol_0)
   Genes: COBRAProtein195 [Faecalibacterium_prausnitzii_SL3_3.fna_assembly.RAST.CDS.40]

142. 14-methyl-3-oxo-hexa-decanoyl-ACP:NADP+ oxidoreductase (rxn05380_c0), EC 1.1.1.0
   H+ + NADPH + 14-methyl-3-oxo-hexa-decanoyl-ACP <=> NADP + 14-methyl-3-hydroxy-hexa-decanoyl-ACP  (cytosol_0)
   Genes: COBRAProtein265 [Faecalibacterium_prausnitzii_SL3_3.fna_assembly.RAST.CDS.801]

143. 3-Phospho-D-glyceroyl phosphate phosphohydrolase (rxn01103_c0), EC 3.6.1.7
   H2O + 1,3-Bisphospho-D-glycerate => H+ + Phosphate + 3-Phosphoglycerate  (cytosol_0)
   Genes: COBRAProtein497 [Faecalibacterium_prausnitzii_SL3_3.fna_assembly.RAST.CDS.929]

144. 11-methyl-3-oxo-dodecanoyl-ACP:NADP+ oxidoreductase (rxn05397_c0), EC 1.1.1.0
   H+ + NADPH + 11-methyl-3-oxo-dodecanoyl-ACP <=> NADP + 11-methyl-3-hydroxy-dodecanoyl-ACP  (cytosol_0)
   Genes: COBRAProtein265 [Faecalibacterium_prausnitzii_SL3_3.fna_assembly.RAST.CDS.801]

145. 15-methyl-3-oxo-hexa-decanoyl-ACP:NADP+ oxidoreductase (rxn05405_c0), EC 1.1.1.0
   H+ + NADPH + 15-methyl-3-oxo-hexa-decanoyl-ACP <=> NADP + 15-methyl-3-hydroxy-hexa-decanoyl-ACP  (cytosol_0)
   Genes: COBRAProtein265 [Faecalibacterium_prausnitzii_SL3_3.fna_assembly.RAST.CDS.801]

146. ATP:D-fructose 6-phosphotransferase (rxn00547_c0), EC 2.7.1.1, 2.7.1.4
   ATP + D-Fructose => H+ + ADP + D-fructose-6-phosphate  (cytosol_0)
   Genes: COBRAProtein504 [Faecalibacterium_prausnitzii_SL3_3.fna_assembly.RAST.CDS.134]

147. D glucose 6 phosphate aldose ketose isomerase (rxn00558_c0), EC 5.3.1.9
   D-glucose-6-phosphate <=> D-fructose-6-phosphate  (cytosol_0)
   Genes: COBRAProtein24 [Faecalibacterium_prausnitzii_SL3_3.fna_assembly.RAST.CDS.686]

148. D mannose 6 phosphate aldose ketose isomerase (rxn00559_c0), EC 5.3.1.8
   D-mannose-6-phosphate <=> D-fructose-6-phosphate  (cytosol_0)
   Genes: COBRAProtein551 [Faecalibacterium_prausnitzii_SL3_3.fna_assembly.RAST.CDS.3054] or COBRAProtein550 [Faecalibacterium_prausnitzii_SL3_3.fna_assembly.RAST.CDS.1853]

149. Arbutin 6-phosphate glucohydrolase (rxn08025_c0), EC 3.2.1.86
   H2O + Arbutin-6P <=> Quinol + D-glucose-6-phosphate  (cytosol_0)
   Genes: COBRAProtein259 [Faecalibacterium_prausnitzii_SL3_3.fna_assembly.RAST.CDS.2704] or COBRAProtein258 [Faecalibacterium_prausnitzii_SL3_3.fna_assembly.RAST.CDS.1650] or COBRAProtein257 [Faecalibacterium_prausnitzii_SL3_3.fna_assembly.RAST.CDS.1608]

150. 1-octadec-7-enoyl-sn-glycerol 3-phosphate O-acyltransferase (n-C18:1) (rxn08089_c0), EC 2.3.1.51
   H+ + 1-octadec-11-enoyl-sn-glycerol 3-phosphate + Octadecenoyl-ACP => ACP + 1,2-dioctadec-11-enoyl-sn-glycerol 3-phosphate  (cytosol_0)
   Genes: COBRAProtein203 [Faecalibacterium_prausnitzii_SL3_3.fna_assembly.RAST.CDS.219] or COBRAProtein202 [Faecalibacterium_prausnitzii_SL3_3.fna_assembly.RAST.CDS.1148]

151. CDP-diacylglycerol synthetase (n-C18:1) (rxn08312_c0), EC 2.7.7.41
   CTP + 1,2-dioctadec-11-enoyl-sn-glycerol 3-phosphate => PPi + H+ + CDP-1,2-dioctadec-11-enoylglycerol  (cytosol_0)
   Genes: COBRAProtein204 [Faecalibacterium_prausnitzii_SL3_3.fna_assembly.RAST.CDS.2616]

152. 6 phospho beta glucosidase (rxn09992_c0)
   H2O + Salicin-6P => Saligenin + D-glucose-6-phosphate  (cytosol_0)
   Genes: COBRAProtein259 [Faecalibacterium_prausnitzii_SL3_3.fna_assembly.RAST.CDS.2704] or COBRAProtein257 [Faecalibacterium_prausnitzii_SL3_3.fna_assembly.RAST.CDS.1608] or COBRAProtein258 [Faecalibacterium_prausnitzii_SL3_3.fna_assembly.RAST.CDS.1650]

153. anteisoheptadecanoyl-phosphatidate cytidylyltransferase (rxn10221_c0), EC 2.7.7.41
   CTP + 1,2-dianteisoheptadecanoyl-sn-glycerol 3-phosphate => PPi + H+ + CDP-1,2-dianteisoheptadecanoylglycerol  (cytosol_0)
   Genes: COBRAProtein204 [Faecalibacterium_prausnitzii_SL3_3.fna_assembly.RAST.CDS.2616]

154. 3-hydroxyacyl-[acyl-carrier-protein] dehydratase (n-C18:0) (rxn07979_c0), EC 4.2.1.61
   R-3-Hydroxyoctadecanoyl-acyl-carrierprotein- <=> H2O + trans-octadec-2-enoyl-[acyl-carrier protein]  (cytosol_0)
   Genes: COBRAProtein207 [Faecalibacterium_prausnitzii_SL3_3.fna_assembly.RAST.CDS.1606]

155. enoyl-[acyl-carrier-protein] reductase (NADH) (n-C18:0) (rxn08396_c0), EC 1.3.1.9
   H+ + NADH + trans-octadec-2-enoyl-[acyl-carrier protein] <=> NAD + Octadecanoyl-ACP  (cytosol_0)
   Genes: COBRAProtein273 [Faecalibacterium_prausnitzii_SL3_3.fna_assembly.RAST.CDS.1601]

156. 3-Oxooctodecanoyl-ACP:malonyl-[acyl-carrier-protein] C-acyltransferase (decarboxylating) (rxn05460_c0), EC 2.3.1.0
   Malonyl-acyl-carrierprotein- + hexadecanoyl-acp => CO2 + ACP + 3-Oxooctodecanoyl-ACP  (cytosol_0)
   Genes: COBRAProtein234 [Faecalibacterium_prausnitzii_SL3_3.fna_assembly.RAST.CDS.1605]

157. 3-Hydroxyoctodecanoyl-ACP:NADP+ oxidoreductase (rxn05461_c0), EC 1.1.1.0
   H+ + NADPH + 3-Oxooctodecanoyl-ACP <=> NADP + 3-Hydroxyoctodecanoyl-ACP  (cytosol_0)
   Genes: COBRAProtein297 [Faecalibacterium_prausnitzii_SL3_3.fna_assembly.RAST.CDS.1604] or COBRAProtein265 [Faecalibacterium_prausnitzii_SL3_3.fna_assembly.RAST.CDS.801]

158. trans-Octodec-2-enoyl-ACP hydro-lyase (rxn05462_c0), EC 4.2.1.0
   3-Hydroxyoctodecanoyl-ACP <=> H2O + trans-Octodec-2-enoyl-ACP  (cytosol_0)
   Genes: COBRAProtein207 [Faecalibacterium_prausnitzii_SL3_3.fna_assembly.RAST.CDS.1606]

159. rxn04132 (rxn04132_c0)
   H2O + 5-Hydroxyisourate => H+ + CO2 + (R)-Allantoin  (cytosol_0)
   Genes: unknown gene

160. 9-methyl-3-oxo-decanoyl-ACP:NADP+ oxidoreductase (rxn05393_c0), EC 1.1.1.0
   H+ + NADPH + 9-methyl-3-oxo-decanoyl-ACP <=> NADP + 9-methyl-3-hydroxy-decanoyl-ACP  (cytosol_0)
   Genes: COBRAProtein265 [Faecalibacterium_prausnitzii_SL3_3.fna_assembly.RAST.CDS.801]

161. 9-methyl-3-hydroxy-decanoyl-ACP hydro-lyase (rxn05394_c0), EC 4.2.1.0
   9-methyl-3-hydroxy-decanoyl-ACP <=> H2O + 9-methyl-trans-dec-2-enoyl-ACP  (cytosol_0)
   Genes: COBRAProtein207 [Faecalibacterium_prausnitzii_SL3_3.fna_assembly.RAST.CDS.1606]

162. Lysophospholipase L2 (2-acylglycerophosphoethanolamine, n-C14:1) (rxn08840_c0), EC 3.1.1.5
   H2O + 2-Acyl-sn-glycero-3-phosphoethanolamine tetradec-7-enoyl => H+ + Glycerophosphoethanolamine + tetradecenoate  (cytosol_0)
   Genes: COBRAProtein195 [Faecalibacterium_prausnitzii_SL3_3.fna_assembly.RAST.CDS.40]

163. FACOAL140(ISO) (rxn05247_c0), EC 6.2.1.3
   CoA + ATP + fa1 => PPi + AMP + fa1coa  (cytosol_0)
   Genes: COBRAProtein133 [Faecalibacterium_prausnitzii_SL3_3.fna_assembly.RAST.CDS.1349] or COBRAProtein134 [Faecalibacterium_prausnitzii_SL3_3.fna_assembly.RAST.CDS.306]

164. CDP-diacylglycerol synthetase (n-C16:0) (rxn08309_c0), EC 2.7.7.41
   CTP + 1,2-dihexadecanoyl-sn-glycerol 3-phosphate => PPi + H+ + CDP-1,2-dihexadecanoylglycerol  (cytosol_0)
   Genes: COBRAProtein204 [Faecalibacterium_prausnitzii_SL3_3.fna_assembly.RAST.CDS.2616]

165. PPTT (rxn03892_c0), EC 2.5.1.-, 2.5.1.33
   Isopentenyldiphosphate + pendp => PPi + H+ + all-trans-Hexaprenyl diphosphate  (cytosol_0)
   Genes: COBRAProtein309 [Faecalibacterium_prausnitzii_SL3_3.fna_assembly.RAST.CDS.2645]

166. trans-hexaprenyltranstransferase (rxn03891_c0), EC 2.5.1.-, 2.5.1.30
   Isopentenyldiphosphate + all-trans-Hexaprenyl diphosphate => PPi + H+ + all-trans-Heptaprenyl diphosphate  (cytosol_0)
   Genes: COBRAProtein309 [Faecalibacterium_prausnitzii_SL3_3.fna_assembly.RAST.CDS.2645]

167. rxn12008 (rxn12008_c0), EC 2.5.1.-
   Isopentenyldiphosphate + all-trans-Heptaprenyl diphosphate => PPi + H+ + Farnesylfarnesylgeraniol  (cytosol_0)
   Genes: unknown gene

168. Glycerone phosphate phosphohydrolase (alkaline optimum) (rxn00743_c0), EC 3.1.3.1, 3.1.3.2
   H2O + Glycerone-phosphate => Phosphate + Glycerone  (cytosol_0)
   Genes: COBRAProtein496 [Faecalibacterium_prausnitzii_SL3_3.fna_assembly.RAST.CDS.1316]

169. FACOAL170(ISO) (rxn05252_c0), EC 6.2.1.3
   CoA + ATP + fa11 => PPi + AMP + fa11coa  (cytosol_0)
   Genes: COBRAProtein133 [Faecalibacterium_prausnitzii_SL3_3.fna_assembly.RAST.CDS.1349] or COBRAProtein134 [Faecalibacterium_prausnitzii_SL3_3.fna_assembly.RAST.CDS.306]

170. FACOAL150(ISO) (rxn05249_c0), EC 6.2.1.3
   CoA + ATP + fa3 => PPi + AMP + fa3coa  (cytosol_0)
   Genes: COBRAProtein134 [Faecalibacterium_prausnitzii_SL3_3.fna_assembly.RAST.CDS.306] or COBRAProtein133 [Faecalibacterium_prausnitzii_SL3_3.fna_assembly.RAST.CDS.1349]

171. isopentadecanoyl-phosphatidate cytidylyltransferase (rxn10223_c0), EC 2.7.7.41
   CTP + 1,2-diisopentadecanoyl-sn-glycerol 3-phosphate => PPi + H+ + CDP-1,2-diisopentadecanoylglycerol  (cytosol_0)
   Genes: COBRAProtein204 [Faecalibacterium_prausnitzii_SL3_3.fna_assembly.RAST.CDS.2616]

172. Lysophospholipase L2 (2-acylglycerophosphotidate, n-C14:1) (rxn08819_c0), EC 3.1.1.5
   H2O + 2-tetradec-7-enoyl-sn-glycerol 3-phosphate => 2 H+ + Glycerol-3-phosphate + tetradecenoate  (cytosol_0)
   Genes: COBRAProtein195 [Faecalibacterium_prausnitzii_SL3_3.fna_assembly.RAST.CDS.40]

173. murein D,D-endopeptidase (murein4px4px4p) (periplasm) (rxn08898_c0)
   H2O + three disacharide linked murein units (tetrapeptide crosslinked tetrapeptide (A2pm->D-ala) & tetrapeptide corsslinked tetrapeptide (A2pm->D-ala)) (middle of chain) <=> three disacharide linked murein units (tetrapeptide crosslinked tetrapeptide (A2pm->D-ala), one uncrosslinked tetrapaptide) (middle of chain)  (cytosol_0)
   Genes: COBRAProtein353 [Faecalibacterium_prausnitzii_SL3_3.fna_assembly.RAST.CDS.3402] or COBRAProtein352 [Faecalibacterium_prausnitzii_SL3_3.fna_assembly.RAST.CDS.2266] or COBRAProtein354 [Faecalibacterium_prausnitzii_SL3_3.fna_assembly.RAST.CDS.685] or COBRAProtein349 [Faecalibacterium_prausnitzii_SL3_3.fna_assembly.RAST.CDS.1372] or COBRAProtein355 [Faecalibacterium_prausnitzii_SL3_3.fna_assembly.RAST.CDS.988] or COBRAProtein351 [Faecalibacterium_prausnitzii_SL3_3.fna_assembly.RAST.CDS.2126] or COBRAProtein350 [Faecalibacterium_prausnitzii_SL3_3.fna_assembly.RAST.CDS.1946]

174. 6-methyl-3-oxo-heptanoyl-ACP:NADP+ oxidoreductase (rxn05414_c0), EC 1.1.1.0
   H+ + NADPH + 6-methyl-3-oxo-heptanoyl-ACP <=> NADP + 6-methyl-3-hydroxy-heptanoyl-ACP  (cytosol_0)
   Genes: COBRAProtein265 [Faecalibacterium_prausnitzii_SL3_3.fna_assembly.RAST.CDS.801]

175. 6 phospho beta D glucosyl 1 4 D glucose 6 phosphoglucohydrolase (rxn00608_c0), EC 3.2.1.86
   H2O + cellobiose 6-phoshate => D-Glucose + D-glucose-6-phosphate  (cytosol_0)
   Genes: COBRAProtein258 [Faecalibacterium_prausnitzii_SL3_3.fna_assembly.RAST.CDS.1650] or COBRAProtein257 [Faecalibacterium_prausnitzii_SL3_3.fna_assembly.RAST.CDS.1608] or COBRAProtein259 [Faecalibacterium_prausnitzii_SL3_3.fna_assembly.RAST.CDS.2704]

176. Undecaprenyl-diphospho-N-acetylmuramoyl-(N-acetylglucosamine)- (rxn03409_c0), EC 6.3.1.2
   ATP + Undecaprenyl-diphospho-N-acetylmuramoyl--N-acetylglucosamine-L-ala-D-glu-meso-2-6-diaminopimeloyl-D-ala-D-ala + NH3 => H+ + ADP + Phosphate + Undecaprenyl-diphospho-N-acetylmuramoyl-(N-acetylglucosamine)-L-alanyl-D-glutaminyl-meso-2,6-diaminopimeloyl-D-alanyl-D-alanine  (cytosol_0)
   Genes: COBRAProtein315 [Faecalibacterium_prausnitzii_SL3_3.fna_assembly.RAST.CDS.3106]

177. rxn04133 (rxn04133_c0)
   H2O + 5-Hydroxyisourate => H+ + CO2 + Allantoin  (cytosol_0)
   Genes: unknown gene

178. Maltodextrin phosphorylase (maltohexaose) (rxn08942_c0)
   Phosphate + Maltohexaose <=> Maltopentaose + Glucose-1-phosphate  (cytosol_0)
   Genes: COBRAProtein231 [Faecalibacterium_prausnitzii_SL3_3.fna_assembly.RAST.CDS.1305] or COBRAProtein232 [Faecalibacterium_prausnitzii_SL3_3.fna_assembly.RAST.CDS.2311]

179. Maltodextrin phosphorylase (maltopentaose) (rxn08941_c0)
   Phosphate + Maltopentaose <=> Glucose-1-phosphate + Maltotetraose  (cytosol_0)
   Genes: COBRAProtein232 [Faecalibacterium_prausnitzii_SL3_3.fna_assembly.RAST.CDS.2311] or COBRAProtein231 [Faecalibacterium_prausnitzii_SL3_3.fna_assembly.RAST.CDS.1305]

180. 3-hydroxyacyl-[acyl-carrier-protein] dehydratase (n-C14:1) (rxn07977_c0), EC 4.2.1.61
   (R)-3-hydroxy-cis-myristol-7-eoyl-[acyl-carrier protein] <=> H2O + trans-3-cis-7-myristoleoyl-[acyl-carrier protein]  (cytosol_0)
   Genes: COBRAProtein207 [Faecalibacterium_prausnitzii_SL3_3.fna_assembly.RAST.CDS.1606]

181. 8-methyl-3-oxo-decanoyl-ACP:NADP+ oxidoreductase (rxn05368_c0), EC 1.1.1.0
   H+ + NADPH + 8-methyl-3-oxo-decanoyl-ACP <=> NADP + 8-methyl-3-hydroxy-decanoyl-ACP  (cytosol_0)
   Genes: COBRAProtein265 [Faecalibacterium_prausnitzii_SL3_3.fna_assembly.RAST.CDS.801]

182. 4-methyl-3-oxo-hexanoyl-ACP:NADP+ oxidoreductase (rxn05360_c0), EC 1.1.1.0
   H+ + NADPH + 4-methyl-3-oxo-hexanoyl-ACP <=> NADP + 4-methyl-3-hydroxy-hexanoyl-ACP  (cytosol_0)
   Genes: COBRAProtein265 [Faecalibacterium_prausnitzii_SL3_3.fna_assembly.RAST.CDS.801]

183. 4-amino-2-methyl-5-phosphomethylpyrimidine synthetase (rxn08131_c0)
   H2O + NAD + AIR <=> 4 H+ + 2 Formate + NADH + 4-Amino-5-phosphomethyl-2-methylpyrimidine  (cytosol_0)
   Genes: COBRAProtein634 [Faecalibacterium_prausnitzii_SL3_3.fna_assembly.RAST.CDS.614]

184. isoheptadecanoyl-phosphatidate cytidylyltransferase (rxn10220_c0), EC 2.7.7.41
   CTP + 1,2-diisoheptadecanoyl-sn-glycerol 3-phosphate => PPi + H+ + CDP-1,2-diisoheptadecanoylglycerol  (cytosol_0)
   Genes: COBRAProtein204 [Faecalibacterium_prausnitzii_SL3_3.fna_assembly.RAST.CDS.2616]

185. 10-methyl-3-oxo-dodecanoyl-ACP:NADP+ oxidoreductase (rxn05372_c0), EC 1.1.1.0
   H+ + NADPH + 10-methyl-3-oxo-dodecanoyl-ACP <=> NADP + 10-methyl-3-hydroxy-dodecanoyl-ACP  (cytosol_0)
   Genes: COBRAProtein265 [Faecalibacterium_prausnitzii_SL3_3.fna_assembly.RAST.CDS.801]

186. 12-methyl-3-oxo-tridecanoyl-ACP:NADP+ oxidoreductase (rxn05426_c0), EC 1.1.1.0
   H+ + NADPH + 12-methyl-3-oxo-tridecanoyl-ACP <=> NADP + 12-methyl-3-hydroxy-tridecanoyl-ACP  (cytosol_0)
   Genes: COBRAProtein265 [Faecalibacterium_prausnitzii_SL3_3.fna_assembly.RAST.CDS.801]

187. polyphosphate kinase (rxn00104_c0), EC 2.7.4.1
   PPi + H+ + ATP <=> ADP + Triphosphate  (cytosol_0)
   Genes: COBRAProtein463 [Faecalibacterium_prausnitzii_SL3_3.fna_assembly.RAST.CDS.3368] or COBRAProtein464 [Faecalibacterium_prausnitzii_SL3_3.fna_assembly.RAST.CDS.424]

188. adenylate kinase (Inorganic triphosphate) (rxn10052_c0)
   AMP + Triphosphate <=> PPi + ADP  (cytosol_0)
   Genes: COBRAProtein18 [Faecalibacterium_prausnitzii_SL3_3.fna_assembly.RAST.CDS.1255]

189. rxn42230_c0, EC 2.5.1.17
   2 ATP + Reduced-Flavoproteins + 2 Cbi(II) <=> 3 H+ + 2 Triphosphate + 2 Adenosyl cobinamide + Oxidized-Flavoproteins  (cytosol_0)
   Genes: COBRAProtein274 [Faecalibacterium_prausnitzii_SL3_3.fna_assembly.RAST.CDS.3002]

190. Nucleoside triphosphate pyrophosphorylase (dttp) (rxn09014_c0), EC 3.6.1.-
   H2O + TTP => PPi + 2 H+ + dTMP  (cytosol_0)
   Genes: COBRAProtein343 [Faecalibacterium_prausnitzii_SL3_3.fna_assembly.RAST.CDS.2970]

191. (S)-2-Aceto-2-hydroxybutanoate pyruvate-lyase (carboxylating) (rxn03194_c0), EC 2.2.1.6
   2-Oxobutyrate + 2-Hydroxyethyl-ThPP <=> TPP + 2-Aceto-2-hydroxybutanoate  (cytosol_0)
   Genes: COBRAProtein84 [Faecalibacterium_prausnitzii_SL3_3.fna_assembly.RAST.CDS.1715] and COBRAProtein85 [Faecalibacterium_prausnitzii_SL3_3.fna_assembly.RAST.CDS.1716]

192. 4-(phosphonooxy)threonine:NAD oxidoreductase (rxn11663_c0), EC 1.1.1.262
   NAD + 4-(Phosphonooxy)-threonine => CO2 + NADH + 3-Amino-2-oxopropyl phosphate  (cytosol_0)
   Genes: COBRAProtein289 [Faecalibacterium_prausnitzii_SL3_3.fna_assembly.RAST.CDS.1878]

193. RXN-13329 (rxn23589_c0)
   NH3 + Glyoxalate => H2O + Iminoglycine  (cytosol_0)
   Genes: unknown gene

194. enterobactin Fe(III) binding (spontaneous) (rxn08502_e0)
   fe3 + Enterobactin => Fe-enterochlin  (extracellular_0)
   Genes: unknown gene

195. 2-octaprenylphenol hydroxylase (rxn12225_c0)
   O2 + 2 2-Octaprenylphenol => 2 2-Octaprenyl-6-hydroxyphenol  (cytosol_0)
   Genes: unknown gene

196. O-Succinylbenzoyl-CoA 1,4-dihydroxy-2-naphthoate-lyase (rxn02898_c0), EC 4.1.3.36
   Succinylbenzoyl-CoA => CoA + 1-4-Dihydroxy-2-naphthoate  (cytosol_0)
   Genes: unknown gene

197. diaminopimelate dehydrogenase (rxn10484_c0)
   2 H+ + NADPH + NH3 + tetrahydrodipicolinate => NADP + meso-2,6-Diaminopimelate  (cytosol_0)
   Genes: unknown gene

198. TECA4S (rxn10197_c0)
   H2O + 30 UDP-glucose + 30 UDP-N-acetyl-D-galactosamine => 30 H+ + 30 UDP + 30 UMP + tcam  (cytosol_0)
   Genes: unknown gene

199. acyl carrier protein synthase, mitochondrial (rxn09532_c0)
   2 H+ + Phosphopantetheine + Adenosine 3-5-bisphosphate => CoA + H2O  (cytosol_0)
   Genes: unknown gene

200. CDP-glycerol:poly(glycerophosphate) glycerophosphotransferase (rxn10192_c0), EC 2.7.8.12
   45 CDPglycerol + N-Acetyl-beta-D-mannosaminyl-1,4-N-acetyl-D- glucosaminyldiphosphoundecaprenol => 45 H+ + 45 CMP + Prenol-45n teichoic acid  (cytosol_0)
   Genes: unknown gene

201. Poly(glycerol-phosphate) alpha-glucosyltransferase (rxn10193_c0), EC 2.4.1.52
   45 UDP-glucose + Prenol-45n teichoic acid => 45 UDP + Prenol-45n teichoic acid-glucose substituted  (cytosol_0)
   Genes: unknown gene

202. diacylglycerol kinase (n-C18:0) (rxn08299_c0), EC 2.7.1.107
   ATP + 1,2-Diacyl-sn-glycerol dioctadecanoyl => ADP + 1,2-dioctadecanoyl-sn-glycerol 3-phosphate  (cytosol_0)
   Genes: unknown gene

203. CDP-diacylglycerol synthetase (n-C18:0) (rxn08311_c0), EC 2.7.7.41
   CTP + 1,2-dioctadecanoyl-sn-glycerol 3-phosphate => PPi + H+ + CDP-1,2-dioctadecanoylglycerol  (cytosol_0)
   Genes: COBRAProtein204 [Faecalibacterium_prausnitzii_SL3_3.fna_assembly.RAST.CDS.2616]

204. 2C methyl D erythritol 2 4 cyclodiphosphate dehydratase (rxn05293_c0)
   H+ + NADH + 2-C-methyl-D-erythritol2-4-cyclodiphosphate => H2O + NAD + 1-Hydroxy-2-methyl-2-butenyl 4-diphosphate  (cytosol_0)
   Genes: unknown gene

205. menaquinone biosynthesis protein related (rxn04675_c0), EC 2.5.1.64, 4.1.1.71, 4.1.3.-
   H+ + Isochorismate + 2-Oxoglutarate => Pyruvate + CO2 + SHCHC  (cytosol_0)
   Genes: unknown gene

206. stearoyl-UDP-glucosyltransferase (monoglucosyl) (rxn10282_c0)
   UDP-glucose + 1,2-Diacyl-sn-glycerol dioctadecanoyl => UDP + Monoglucosyl-1,2 distearoylglycerol  (cytosol_0)
   Genes: unknown gene

207. stearoyl-UDP-glucosyltransferase (diglucosyl) (rxn10273_c0)
   UDP-glucose + Monoglucosyl-1,2 distearoylglycerol => UDP + Diglucosyl-1,2 distearoylglycerol  (cytosol_0)
   Genes: unknown gene

208. stearoyl-lipoteichoic acid synthesis (n=24), linked, unsubstituted (rxn10291_c0), EC 2.7.8.12
   24 CDPglycerol + Diglucosyl-1,2 distearoylglycerol => 24 H+ + 24 CMP + Stearoyllipoteichoic acid (n=24), linked, unsubstituted  (cytosol_0)
   Genes: unknown gene

209. stearoyl-lipoteichoic acid synthesis (n=24), linked, glucose substituted (rxn10300_c0), EC 2.4.1.52
   24 UDP-glucose + Stearoyllipoteichoic acid (n=24), linked, unsubstituted => 24 UDP + Stearoyllipoteichoic acid (n=24), linked, glucose substituted  (cytosol_0)
   Genes: unknown gene

210. stearoyl-lipoteichoic acid synthesis (n=24), linked, N-acetylglucosamine substituted (rxn10309_c0), EC 2.7.8.-
   24 UDP-N-acetylglucosamine + Stearoyllipoteichoic acid (n=24), linked, unsubstituted => 24 UDP + Stearoyllipoteichoic acid (n=24), linked, N-acetyl-D-glucosamine  (cytosol_0)
   Genes: unknown gene

211. 2-octaprenyl-6-methoxyphenol hydroxylase (rxn12224_c0)
   O2 + 2-Octaprenyl-6-methoxyphenol => H2O + 2-Octaprenyl-6-methoxy-1,4-benzoquinone  (cytosol_0)
   Genes: unknown gene

212. biotin-carboxyl-carrier-protein:carbon-dioxide ligase (ADP-forming) (rxn06672_c0), EC 6.3.4.14
   ATP + H2CO3 + Holo-[carboxylase] => H+ + ADP + Phosphate + Carboxybiotin-carboxyl-carrier protein  (cytosol_0)
   Genes: COBRAProtein250 [Faecalibacterium_prausnitzii_SL3_3.fna_assembly.RAST.CDS.1386]

213. Acetyl-CoA:carbon-dioxide ligase (ADP-forming) (rxn06673_c0), EC 6.4.1.2
   Acetyl-CoA + Carboxybiotin-carboxyl-carrier protein => Holo-[carboxylase] + Malonyl-CoA  (cytosol_0)
   Genes: (COBRAProtein316 [Faecalibacterium_prausnitzii_SL3_3.fna_assembly.RAST.CDS.1598] or COBRAProtein264 [Faecalibacterium_prausnitzii_SL3_3.fna_assembly.RAST.CDS.3230]) and (COBRAProtein317 [Faecalibacterium_prausnitzii_SL3_3.fna_assembly.RAST.CDS.1599] or COBRAProtein264 [Faecalibacterium_prausnitzii_SL3_3.fna_assembly.RAST.CDS.3230])